One subsystem of finalNodulatedPlant_amide (diCenzo-Lab/011_2023_Soybean_FBA), a genome-scale metabolic model of an organism or community that the file does not name: 5 reactions and 10 genes.
The model file names no subsystems; reactions are grouped by the subsystem or pathway that their identifiers have in BiGG, VMH, KEGG or MetaCyc, so a group may be only a fragment of its pathway.

- Bacteroid mal L ⇌ Bacteroid_fum + Bacteroid_h2o in the cytosol. Bacteroid_FUM, encoded by (Bacteroid_blr6519) and Bacteroid_bll5796.
- Bacteroid_fadh2 + Bacteroid_fum ⇌ Bacteroid_fad + Bacteroid_succ in the cytosol. Bacteroid_SUCD1, encoded by Bacteroid_blr0512 and Bacteroid_blr0513 and Bacteroid_blr0514 and Bacteroid_blr0515.
- Bacteroid_akg + Bacteroid_coa + Bacteroid_nad → Bacteroid_co2 + Bacteroid_nadh + Bacteroid_succoa in the cytosol. Bacteroid_AKGD, encoded by Bacteroid_bll0452 and Bacteroid_bll0451 and (Bacteroid_blr3722).
- Bacteroid_h + Bacteroid_icit + Bacteroid_nadp ⇌ Bacteroid_nadph + Bacteroid_osucc in the cytosol. Bacteroid_ICITOR, encoded by Bacteroid_blr5747.
- Bacteroid_osucc → Bacteroid_akg + Bacteroid_co2 + Bacteroid_h in the cytosol. Bacteroid_OSUCCCOL, encoded by Bacteroid_blr5747.

Subsystem: bja00020